Lysine biosynthesis in an organism or community that the file does not name
Subsystem of 2014_05_09_dde_model (marichards/methanococcus), a genome-scale metabolic model of an organism or community that the file does not name. It holds 9 reactions and 5 genes.
The model file names no subsystems; reactions are grouped by the subsystem or pathway that their identifiers have in BiGG, VMH, KEGG or MetaCyc, so a group may be only a fragment of its pathway.

1. rxn03012 (rxn03012_c0), EC 3.5.99.-
   L-2-Amino-6-oxopimelate → H + H2O + tetrahydrodipicolinate  (cytosol)

2. Acetyl-CoA:L-2,3,4,5-tetrahydrodipicolinate N2-acetyltransferase (rxn03030_c0), EC 2.3.1.89
   Acetyl-CoA + H2O + tetrahydrodipicolinate → CoA + L-2-Acetamido-6-oxopimelate  (cytosol)
   Genes: mmp0350

3. Acetyl-L,L-diaminopimelate aminotransferase (rxn03086_c0), EC 2.6.1.-
   L-Glutamate + L-2-Acetamido-6-oxopimelate → 2-Oxoglutarate + N-acetyl-LL-2_6-diaminopimelate  (cytosol)
   Genes: mmp1072

4. N6-Acetyl-LL-2,6-diaminoheptanedioate amidohydrolase (rxn01972_c0), EC 3.5.1.47
   H2O + N-acetyl-LL-2_6-diaminopimelate → Acetate + LL-2_6-Diaminopimelate  (cytosol)

5. LL-2,6-Diaminoheptanedioate 2-epimerase (rxn01974_c0), EC 5.1.1.7
   LL-2_6-Diaminopimelate ⇌ meso-2_6-Diaminopimelate  (cytosol)
   Genes: mmp0917

6. meso-2,6-Diaminoheptanedioate carboxy-lyase (rxn00313_c0), EC 4.1.1.20
   H + meso-2_6-Diaminopimelate → CO2 + L-Lysine  (cytosol)
   Genes: mmp1200

7. UDP-N-acetylmuramoyl-L-alanyl-D-glutamate:meso-2,6- (rxn02011_c0), EC 6.3.2.13
   ATP + meso-2_6-Diaminopimelate + UDP-N-acetylmuramoyl-L-alanyl-D-glutamate → H + Phosphate + ADP + UDP-N-acetylmuramoyl-L-alanyl-D-gamma-glutamyl-meso-2-6-diaminopimelate  (cytosol)

8. UDP-N-acetylmuramoyl-L-alanyl-D-glutamyl-meso-2,6- (rxn03164_c0), EC 6.3.2.10, 6.3.2.15
   ATP + UDP-N-acetylmuramoyl-L-alanyl-D-gamma-glutamyl-meso-2-6-diaminopimelate + Ala-Ala → H + Phosphate + ADP + UDP-N-acetylmuramoyl-L-alanyl-D-glutamyl-6-carboxy-L-lysyl-D-alanyl-_D-alanine  (cytosol)

9. 2,3,4,5-Tetrahydrodipicolinate:NADP+ oxidoreductase (rxn02929_c0), EC 1.3.1.26
   H + NADPH + Dihydrodipicolinate → NADP + tetrahydrodipicolinate  (cytosol)
   Genes: mmp0923